Alanine, aspartate and glutamate metabolism in Latilactobacillus curvatus
Subsystem of Latilactobacillus_curvatus_ELA204023_testmultiplegenomes (TheMEMOLab/SalmonMicrobialGenomeAtlas_SMGA), a genome-scale metabolic model of Latilactobacillus curvatus. It holds 10 reactions and 10 genes.
The model file names no subsystems; reactions are grouped by the subsystem or pathway that their identifiers have in BiGG, VMH, KEGG or MetaCyc, so a group may be only a fragment of its pathway.

1. Carbon dioxide ammonia ligase ADP forming carbamate phosphorylating (R_rxn00113), EC 6.3.4.16, 6.3.4.16-
   2 ATP + H2O + CO2 + Ammonium → 2 ADP + Phosphate + 3 H+ + Carbamoyl phosphate  (cytosol)
   Genes: Latilactobacillus_curvatus_ELA204023__testmultiplegenomes.RAST.CDS.1397

2. L Glutamate NADP plus oxidoreductase transaminating (R_rxn00085), EC 1.4.1.13
   Nicotinamide adenine dinucleotide phosphate + 2 L-Glutamate → H+ + L-Glutamine + Nicotinamide adenine dinucleotide phosphate - reduced + 2-Oxoglutarate  (cytosol)
   Genes: unknown gene

3. L Aspartate 2 oxoglutarate aminotransferase (R_rxn00260), EC 2.6.1.1
   2-Oxoglutarate + L-Aspartate ⇌ L-Glutamate + Oxaloacetate  (cytosol)
   Genes: Latilactobacillus_curvatus_ELA204023__testmultiplegenomes.RAST.CDS.42

4. L Glutamate ammonia ligase ADP forming (R_rxn00187), EC 6.3.1.2
   ATP + Ammonium + L-Glutamate → ADP + Phosphate + H+ + L-Glutamine  (cytosol)
   Genes: Latilactobacillus_curvatus_ELA204023__testmultiplegenomes.RAST.CDS.1314

5. L Glutamine amidohydrolase (R_rxn00189), EC 3.5.1.2, 3.5.1.38, 6.3.5.4
   H2O + L-Glutamine → Ammonium + L-Glutamate  (cytosol)
   Genes: Latilactobacillus_curvatus_ELA204023__testmultiplegenomes.RAST.CDS.272 or Latilactobacillus_curvatus_ELA204023__testmultiplegenomes.RAST.CDS.273

6. L glutamine D fructose 6 phosphate isomerase deaminating (R_rxn00555), EC 2.6.1.16
   L-Glutamine + D-Fructose 6-phosphate ⇌ L-Glutamate + D-Glucosamine 6-phosphate  (cytosol)
   Genes: Latilactobacillus_curvatus_ELA204023__testmultiplegenomes.RAST.CDS.46

7. L aspartate L glutamine amido ligase AMP forming (R_rxn00416), EC 6.3.5.4
   ATP + H2O + L-Glutamine + L-Aspartate → 2 H+ + Diphosphate + L-Glutamate + AMP + L-Asparagine  (cytosol)
   Genes: Latilactobacillus_curvatus_ELA204023__testmultiplegenomes.RAST.CDS.687

8. L Asparagine amidohydrolase (R_rxn00342), EC 3.5.1.1, 3.5.1.38
   H2O + L-Asparagine → Ammonium + L-Aspartate  (cytosol)
   Genes: Latilactobacillus_curvatus_ELA204023__testmultiplegenomes.RAST.CDS.616

9. L aspartate 4 carboxy lyase L alanine forming (R_rxn00279), EC 4.1.1.12
   H+ + L-Aspartate → CO2 + L-Alanine  (cytosol)
   Genes: Latilactobacillus_curvatus_ELA204023__testmultiplegenomes.RAST.CDS.1073

10. aspartate racemase (R_rxn00348), EC 5.1.1.13
   L-Aspartate ⇌ D-Aspartate  (cytosol)
   Genes: Latilactobacillus_curvatus_ELA204023__testmultiplegenomes.RAST.CDS.1075